Anaplerotic Reactions in Lactobacillus versmoldensis DSM 14857 KCTC 3814
Subsystem of EMBL GEMs Lactobacillus versmoldensis DSM 14857 KCTC 3814, a genome-scale metabolic model of Lactobacillus versmoldensis DSM 14857 KCTC 3814. It holds 3 reactions and 3 genes.
The model file names no subsystems; reactions are grouped by the subsystem or pathway that their identifiers have in BiGG, VMH, KEGG or MetaCyc, so a group may be only a fragment of its pathway.

1. Malic enzyme (NAD), EC 1.1.1.39
   L-Malate + NAD+ → CO2 + NADH + Pyruvate  (cytosol)
   Genes: WP_010623773.1

2. Inorganic diphosphatase, EC 3.6.1.1
   H2O + Diphosphate → H+ + 2 Phosphate  (cytosol)
   Genes: WP_010623484.1 or WP_010624994.1

3. Inorganic triphosphatase, EC 3.6.1.25
   H2O + Inorganic triphosphate → H+ + Phosphate + Diphosphate  (cytosol)
   Genes: WP_010624994.1

Genes: WP_010623773.1, WP_010623484.1, WP_010624994.1